The Consensus Genome-Scale Metabolic Model of Yeast (hongzhonglu/digital_cell_course): Fatty acid degradation
Organism: Saccharomyces cerevisiae S288C
3 reactions and 2 genes.

reaction | equation | compartment | EC | gene rule | PMID
acetyl-CoA C-acetyltransferase | 2 acetyl-CoA <=> acetoacetyl-CoA + CoA | mitochondrion | 2.3.1.9 | ERG10 [YPL028W] | -
delta(3,5)-delta(2,4)-dienoyl-CoA isomerase (trans-3,cis-5-dodecadienoyl-CoA) | trans-3,cis-5-dodecadienoyl-CoA => trans-2,trans-4-dodecadienoyl-CoA | peroxisome | 5.3.3.- | DCI1 [YOR180C] | 12697341
delta(3,5)-delta(2,4)-dienoyl-CoA isomerase (trans-3,cis-5-tetradecadienoyl-CoA) | trans-3,cis-5-tetradecadienoyl-CoA => trans-2,trans-4-tetradecadienoyl-CoA | peroxisome | 5.3.3.- | DCI1 [YOR180C] | 12697341